Cardiolipin Biosynthesis CL(16:0/16:1(8Z)/16:1(8Z)/18:2(9Z,12Z)) (SMP0223616)

Organism: Homo sapiens
Category: Metabolite Pathway / Metabolic

Reactions among these elements
1. Dihydroxyacetone phosphate + NADH => Glycerol 3-phosphate + NAD; catalyst: Glycerol-3-phosphate dehydrogenase [NAD(+)], cytoplasmic (GPD1)

Proteins
Glycerol-3-phosphate dehydrogenase [NAD(+)], cytoplasmic (GPD1, P21695); 1-Acyl-sn-glycerol-3-phosphate acyltransferase epsilon (AGPAT5, Q9NUQ2); Phosphatidate cytidylyltransferase 2 (CDS2, O95674); CDP-diacylglycerol--glycerol-3-phosphate 3-phosphatidyltransferase, mitochondrial (PGS1, Q32NB8); Phosphatidylglycerophosphatase and protein-tyrosine phosphatase 1 (PTPMT1, Q8WUK0); Cardiolipin synthase (CRLS1, Q9UJA2); Glycerol-3-phosphate acyltransferase

Genes in the diagram
GPAM

Metabolites
CDP-DG(14:0/14:0); CDP-DG(16:0/14:0); Coenzyme A; Cytidine monophosphate; Cytidine triphosphate; Dihydroxyacetone phosphate; Glycerol 3-phosphate; Hydrogen Ion; LysoPA(16:0/0:0); NAD; NADH; Oleoyl-CoA; PA(16:0/14:0); PG(16:0/16:0); PGP(16:0/14:0); Phosphate; Pyrophosphate; Tetradecanoyl-CoA ; Water

Description
Cardiolipin (CL) is an important component of the inner mitochondrial membrane where it constitutes about 20% of the total lipid composition. It is essential for the optimal function of numerous enzymes that are involved in mitochondrial energy metabolism (Wikipedia). Cardiolipin biosynthesis occurs mainly in the mitochondria, but there also exists an alternative synthesis route for CDP-diacylglycerol that takes place in the endoplasmic reticulum. This second route may supplement this pathway. All membrane-localized enzymes are coloured dark green in the image. First, dihydroxyacetone phosphate (or glycerone phosphate) from glycolysis is used by the cytosolic enzyme glycerol-3-phosphate dehydrogenase [NAD(+)] to synthesize sn-glycerol 3-phosphate. Second, the mitochondrial outer membrane enzyme glycerol-3-phosphate acyltransferase esterifies an acyl-group to the sn-1 position of sn-glycerol 3-phosphate to form 1-acyl-sn-glycerol 3-phosphate (lysophosphatidic acid or LPA). Third, the enzyme 1-acyl-sn-glycerol-3-phosphate acyltransferase converts LPA into phosphatidic acid (PA or 1,2-diacyl-sn-glycerol 3-phosphate) by esterifying an acyl-group to the sn-2 position of the glycerol backbone. PA is then transferred to the inner mitochondrial membrane to continue cardiolipin synthesis. Fourth, magnesium-dependent phosphatidate cytidylyltransferase catalyzes the conversion of PA into CDP-diacylglycerol. Fifth, CDP-diacylglycerol--glycerol-3-phosphate 3-phosphatidyltransferase synthesizes phosphatidylglycerophosphate (PGP). Sixth, phosphatidylglycerophosphatase and protein-tyrosine phosphatase dephosphorylates PGP to form phosphatidylglycerol (PG). Last, cardiolipin synthase catalyzes the synthesis of cardiolipin by transferring a phosphatidyl group from a second CDP-diacylglycerol to PG. It requires a divalent metal cation cofactor.

References
PMID 16678169, PMID 21173190, PMID 22409430, PMID 16460752, PMID 24549054, PMID 7772607, PMID 14702039, PMID 17974005